2702.98 (emmamglass/Gardnerella_Pangenome): Biosynthesis of unsaturated fatty acids
Organism: Gardnerella vaginalis
10 reactions and 1 gene.
The model file names no subsystems; reactions are grouped by the subsystem or pathway that their identifiers have in BiGG, VMH, KEGG or MetaCyc, so a group may be only a fragment of its pathway.
Gene identifiers with a prefix, such as sper:EW093_07135, appear to be sequence matches in KEGG and can belong to other species.

- (5Z,8Z,11Z,14Z,17Z)-Icosapentaenoyl-CoA + H2O → Eicosapentaenoic acid + CoA + H+ in the cytosol. rxn11714 (EC 3.1.2.2), encoded by sper:EW093_07135.
- 8,11,14-Icosatrienoyl-CoA + H2O → 8,11,14-Icosatrienoate + CoA + H+ in the cytosol. rxn11717 (EC 3.1.2.2), encoded by sper:EW093_07135.
- Icosanoyl-CoA + H2O → Arachidic acid + CoA + H+ in the cytosol. Arachidoyl-Coa Hydrolase (EC 3.1.2.2), encoded by sper:EW093_07135.
- Oleoyl-CoA + H2O → Oleate + CoA + H+ in the cytosol. Oleoyl-CoA hydrolase (EC 3.1.2.-, 3.1.2.2), encoded by sper:EW093_07135.
- alpha-Linolenoyl-CoA + H2O → Linolenate + CoA + H+ in the cytosol. rxn11713 (EC 3.1.2.2), encoded by sper:EW093_07135.
- strcoa + H2O → ocdca + CoA + H+ in the cytosol. Stearoyl-CoA hydrolase (EC 3.1.2.2), encoded by sper:EW093_07135.
- (4Z,7Z,10Z,13Z,16Z,19Z)-Docosahexaenoyl-CoA + H2O → Docosahexaenoic acid + CoA + H+ in the cytosol. rxn11715 (EC 3.1.2.2), encoded by sper:EW093_07135.
- Linoleoyl-CoA + H2O → Linoleate + CoA + H+ in the cytosol. LINOLEOYL-RXN (EC 3.1.2.-, 3.1.2.2), encoded by sper:EW093_07135.
- gamma-Linolenoyl-CoA + H2O → Gamolenic acid + CoA + H+ in the cytosol. rxn11716 (EC 3.1.2.2), encoded by sper:EW093_07135.
- Arachidonyl-CoA + H2O → Arachidonate + CoA + H+ in the cytosol. R08183 (EC 3.1.2.2), encoded by sper:EW093_07135.